Reactions with no subsystem in Ruegeria pomeroyi DSS-3 (part 1 of 2)
Subsystem of KBase model GCF_000011965.2, a genome-scale metabolic model of Ruegeria pomeroyi DSS-3. It holds 200 reactions and 205 genes.

1. FACOAL160(ISO) (rxn05250_c0), EC 6.2.1.3
   ATP + CoA + fa6 => PPi + AMP + fa6coa  (cytosol)
   Genes: SPO_RS16690 and SPO_RS12830 and SPO_RS07385 and SPO_RS21250 and SPO_RS03925 and SPO_RS05105 and SPO_RS10375 and SPO_RS20485 and SPO_RS12880 and SPO_RS15225 and SPO_RS09395

2. isohexadecanoyl-1-acylglycerol-3-phosphate O-acyltransferase (rxn10219_c0), EC 2.3.1.51
   fa6coa + 1-isohexadecanoyl-sn-glycerol 3-phosphate => CoA + H+ + 1,2-diisohexadecanoyl-sn-glycerol 3-phosphate  (cytosol)
   Genes: SPO_RS10045 and SPO_RS12450

3. isohexadecanoyl-phosphatidate cytidylyltransferase (rxn10225_c0), EC 2.7.7.41
   CTP + 1,2-diisohexadecanoyl-sn-glycerol 3-phosphate <=> PPi + H+ + CDP-1,2-diisohexadecanoylglycerol  (cytosol)
   Genes: SPO_RS08465

4. isohexadecanoyl-CDPdiacylglycerol-serine O-phosphatidyltransferase (rxn10231_c0), EC 2.7.8.8
   L-Serine + CDP-1,2-diisohexadecanoylglycerol => CMP + 2 H+ + Diisohexadecanoylphosphatidylserine  (cytosol)
   Genes: SPO_RS21305

5. isohexadecanoyl-phosphatidylserine decarboxylase (rxn10237_c0), EC 4.1.1.65
   2 H+ + Diisohexadecanoylphosphatidylserine <=> CO2 + Diisohexadecanoylphosphatidylethanolamine  (cytosol)
   Genes: SPO_RS21300

6. isohexadecanoyl-CDPdiacylglycerol:sn-glycerol-3-phosphate 3-phosphatidyltransferase (rxn10264_c0), EC 2.7.8.5
   Glycerol-3-phosphate + CDP-1,2-diisohexadecanoylglycerol <=> CMP + Diisohexadecanoylphosphatidylglycerophosphate  (cytosol)
   Genes: SPO_RS18415

7. isohexadecanoyl-Phosphatidylglycerophosphate phosphohydrolase (rxn10270_c0), EC 3.1.3.27
   H2O + Diisohexadecanoylphosphatidylglycerophosphate => Phosphate + H+ + Diisohexadecanoylphosphatidylglycerol  (cytosol)
   Genes: SPO_RS10605

8. isohexadecanoyl-cardiolipin synthase (rxn10342_c0)
   2 Diisohexadecanoylphosphatidylglycerol <=> Glycerol + Isohexadecanoylcardiolipin (B. subtilis)  (cytosol)
   Genes: SPO_RS11040

9. stearoyl-cardiolipin synthase (rxn10336_c0)
   2 Phosphatidylglycerol dioctadecanoyl <=> Glycerol + Stearoylcardiolipin (B. subtilis)  (cytosol)
   Genes: SPO_RS11040

10. isoheptadecanoyl-cardiolipin synthase (rxn10337_c0)
   2 Diisoheptadecanoylphosphatidylglycerol <=> Glycerol + Isoheptadecanoylcardiolipin (B. subtilis)  (cytosol)
   Genes: SPO_RS11040

11. anteisoheptadecanoyl-cardiolipin synthase (rxn10338_c0)
   2 Dianteisoheptadecanoylphosphatidylglycerol <=> Glycerol + Anteisoheptadecanoylcardiolipin (B. subtilis)  (cytosol)
   Genes: SPO_RS11040

12. myristoyl-cardiolipin synthase (rxn10335_c0)
   2 Phosphatidylglycerol ditetradecanoyl <=> Glycerol + Myristoylcardiolipin (B. subtilis)  (cytosol)
   Genes: SPO_RS11040

13. isopentadecanoyl-cardiolipin synthase (rxn10340_c0)
   2 Diisopentadecanoylphosphatidylglycerol <=> Glycerol + Isopentadecanoylcardiolipin (B. subtilis)  (cytosol)
   Genes: SPO_RS11040

14. palmitoyl-cardiolipin synthase (rxn10334_c0)
   2 Phosphatidylglycerol dihexadecanoyl <=> Glycerol + Palmitoylcardiolipin (B. subtilis)  (cytosol)
   Genes: SPO_RS11040

15. isotetradecanoyl-cardiolipin synthase (rxn10339_c0)
   2 Diisotetradecanoylphosphatidylglycerol <=> Glycerol + Isotetradecanoylcardiolipin (B. subtilis)  (cytosol)
   Genes: SPO_RS11040

16. anteisopentadecanoyl-cardiolipin synthase (rxn10341_c0)
   2 Dianteisopentadecanoylphosphatidylglycerol <=> Glycerol + Anteisopentadecanoylcardiolipin (B. subtilis)  (cytosol)
   Genes: SPO_RS11040

17. GramNegativeBiomass auto biomass (bio1_biomass)
   35.5403 H2O + 40.1102 ATP + 0.00309647 NAD + 0.00309647 NADP + 0.00309647 CoA + 0.00309647 FAD + 0.00309647 Pyridoxal phosphate + 0.00309647 S-Adenosyl-L-methionine + 0.219088 L-Glutamate + 0.00309647 Heme + 0.00309647 Mn2+ + 0.50987 Glycine + 0.00309647 Zn2+ + 0.427934 L-Alanine + 0.135407 GTP + 0.285438 L-Lysine + 0.200831 L-Aspartate + 0.00309647 GSH + 0.00309647 Sulfate + 0.246697 L-Arginine + 0.0841036 CTP + 0.219088 L-Glutamine + 0.179456 L-Serine + 0.00309647 TPP + 0.00309647 Cu2+ + 0.127801 L-Methionine + 0.0908319 UTP + 0.00309647 Ca2+ + 0.0472019 L-Tryptophan + 0.154519 L-Phenylalanine + 0.120677 L-Tyrosine + 0.0761465 L-Cysteine + 0.00309647 Tetrahydrofolate + 0.00309647 Cl- + 0.375389 L-Leucine + 0.0115012 dATP + 0.00309647 Putrescine + 0.0792636 L-Histidine + 0.184355 L-Proline + 0.200831 L-Asparagine + 0.00309647 Co2+ + 0.352233 L-Valine + 0.211073 L-Threonine + 0.00309647 Calomide + 0.00309647 10-Formyltetrahydrofolate + 0.00309647 K+ + 0.00309647 Riboflavin + 0.0205355 dGTP + 0.00309647 Mg + 0.00309647 Spermidine + 0.241799 L-Isoleucine + 0.00309647 5-Methyltetrahydrofolate + 0.0205355 dCTP + 0.0115012 TTP + 0.00309647 Siroheme + 0.0250106 Bactoprenyl diphosphate + 0.00309647 Fe2+ + 0.00309647 fe3 + 0.00309647 ACP + 0.00309647 2-Demethylmenaquinone 8 + 0.0250106 core oligosaccharide lipid A + 0.00309647 Menaquinone 8 + 0.010648 phosphatidylethanolamine dioctadecanoyl + 0.010648 Phosphatidylglycerol dioctadecanoyl + 0.00309647 Ubiquinone-8 + 0.0250106 Peptidoglycan polymer (n subunits) + 0.010648 Diisoheptadecanoylphosphatidylethanolamine + 0.010648 Dianteisoheptadecanoylphosphatidylethanolamine + 0.010648 Diisoheptadecanoylphosphatidylglycerol + 0.010648 Dianteisoheptadecanoylphosphatidylglycerol + 0.010648 Stearoylcardiolipin (B. subtilis) + 0.010648 Isoheptadecanoylcardiolipin (B. subtilis) + 0.010648 Anteisoheptadecanoylcardiolipin (B. subtilis) + Protein biosynthesis + DNA replication + RNA transcription => 40 ADP + 39.9969 Phosphate + 0.484591 PPi + 40 H+ + 0.00309647 Dimethylbenzimidazole + 0.00309647 Cobinamide + Biomass + 0.00309647 apo-ACP + 0.0250106 Peptidoglycan polymer (n-1 subunits)  (cytosol)

18. Peptidoglycan subunit synthesis (rxn10199_c0)
   Undecaprenyl-diphospho-N-acetylmuramoyl--N-acetylglucosamine-L-ala-D-glu-meso-2-6-diaminopimeloyl-D-ala-D-ala + Peptidoglycan polymer (n-1 subunits) <=> Bactoprenyl diphosphate + Peptidoglycan polymer (n subunits)  (cytosol)
   Genes: SPO_RS18905 and SPO_RS00690

19. isohexadecanoyl-glycerol-3-phosphate O-acyltransferase (rxn10210_c0), EC 2.3.1.15
   Glycerol-3-phosphate + fa6coa => CoA + 1-isohexadecanoyl-sn-glycerol 3-phosphate  (cytosol)
   Genes: SPO_RS12655 and SPO_RS01435

20. 14-methyl-pentadecanoyl-ACP:[acyl-carrier-protein] transferase (rxn05456_c0), EC 2.3.1.0
   CoA + 2 H+ + 14-methyl-pentadecanoyl-ACP <=> fa6coa + ACP  (cytosol)
   Genes: SPO_RS11540

21. [Acyl-carrier-protein] acetyltransferase (rxn05457_c0)
   CoA + Myristoyl-ACP <=> Myristoyl-CoA + ACP  (cytosol)
   Genes: SPO_RS11540

22. myristoyl-glycerol-3-phosphate O-acyltransferase (rxn10203_c0), EC 2.3.1.15
   Glycerol-3-phosphate + Myristoyl-CoA => CoA + 1-tetradecanoyl-sn-glycerol 3-phosphate  (cytosol)
   Genes: SPO_RS12655 and SPO_RS01435

23. myristoyl-1-acylglycerol-3-phosphate O-acyltransferase (rxn10212_c0), EC 2.3.1.51
   H+ + Myristoyl-CoA + 1-tetradecanoyl-sn-glycerol 3-phosphate => CoA + 1,2-ditetradecanoyl-sn-glycerol 3-phosphate  (cytosol)
   Genes: SPO_RS10045 and SPO_RS12450

24. stearyl-ACP:[acyl-carrier-protein] transferase (rxn05459_c0), EC 2.3.1.3
   CoA + H+ + Octodecanoyl-ACP <=> strcoa + ACP  (cytosol)
   Genes: SPO_RS11540

25. stearoyl-1-acylglycerol-3-phosphate O-acyltransferase (rxn10213_c0), EC 2.3.1.51
   H+ + strcoa + 1-octadecanoyl-sn-glycerol 3-phosphate => CoA + 1,2-dioctadecanoyl-sn-glycerol 3-phosphate  (cytosol)
   Genes: SPO_RS10045 and SPO_RS12450

26. 13-methyl-tetra-decanoyl-ACP:[acyl-carrier-protein] transferase (rxn05453_c0), EC 2.3.1.0
   CoA + 2 H+ + 13-methyl-tetra-decanoyl-ACP <=> fa3coa + ACP  (cytosol)
   Genes: SPO_RS11540

27. isopentadecanoyl-glycerol-3-phosphate O-acyltransferase (rxn10208_c0), EC 2.3.1.15
   Glycerol-3-phosphate + fa3coa => CoA + 1-isopentadecanoyl-sn-glycerol 3-phosphate  (cytosol)
   Genes: SPO_RS12655 and SPO_RS01435

28. isopentadecanoyl-1-acylglycerol-3-phosphate O-acyltransferase (rxn10217_c0), EC 2.3.1.51
   fa3coa + 1-isopentadecanoyl-sn-glycerol 3-phosphate => CoA + H+ + 1,2-diisopentadecanoyl-sn-glycerol 3-phosphate  (cytosol)
   Genes: SPO_RS10045 and SPO_RS12450

29. isopentadecanoyl-phosphatidate cytidylyltransferase (rxn10223_c0), EC 2.7.7.41
   CTP + 1,2-diisopentadecanoyl-sn-glycerol 3-phosphate <=> PPi + H+ + CDP-1,2-diisopentadecanoylglycerol  (cytosol)
   Genes: SPO_RS08465

30. isopentadecanoyl-CDPdiacylglycerol:sn-glycerol-3-phosphate 3-phosphatidyltransferase (rxn10262_c0), EC 2.7.8.5
   Glycerol-3-phosphate + CDP-1,2-diisopentadecanoylglycerol <=> CMP + Diisopentadecanoylphosphatidylglycerophosphate  (cytosol)
   Genes: SPO_RS18415

31. isopentadecanoyl-Phosphatidylglycerophosphate phosphohydrolase (rxn10268_c0), EC 3.1.3.27
   H2O + Diisopentadecanoylphosphatidylglycerophosphate => Phosphate + H+ + Diisopentadecanoylphosphatidylglycerol  (cytosol)
   Genes: SPO_RS10605

32. isopentadecanoyl-CDPdiacylglycerol-serine O-phosphatidyltransferase (rxn10229_c0), EC 2.7.8.8
   L-Serine + CDP-1,2-diisopentadecanoylglycerol => CMP + 2 H+ + Diisopentadecanoylphosphatidylserine  (cytosol)
   Genes: SPO_RS21305

33. isopentadecanoyl-phosphatidylserine decarboxylase (rxn10235_c0), EC 4.1.1.65
   2 H+ + Diisopentadecanoylphosphatidylserine <=> CO2 + Diisopentadecanoylphosphatidylethanolamine  (cytosol)
   Genes: SPO_RS21300

34. 2-methylbutanoyl-CoA:[acyl-carrier-protein] transferase (rxn05358_c0), EC 2.3.1.0
   2-Methylbutyryl-CoA + ACP <=> CoA + H+ + 2-methylbutyryl-ACP  (cytosol)
   Genes: SPO_RS11540

35. 4-methyl-3-oxo-hexanoyl-ACP:malonyl-[acyl-carrier-protein] C-acyltransferase (decarboxylating) (rxn05359_c0), EC 2.3.1.0
   Malonyl-acyl-carrierprotein- + 2-methylbutyryl-ACP => CO2 + ACP + 4-methyl-3-oxo-hexanoyl-ACP  (cytosol)
   Genes: SPO_RS12660 and SPO_RS11515 and SPO_RS04625

36. 2-methylpropionyl-CoA:[acyl-carrier-protein] transferase (rxn05408_c0), EC 2.3.1.0
   Isobutyryl-CoA + ACP <=> CoA + H+ + isobutyryl-ACP  (cytosol)
   Genes: SPO_RS11540

37. 2-methylpropionyl-ACP:malonyl-[acyl-carrier-protein] C-acyltransferase (decarboxylating) (rxn05409_c0), EC 2.3.1.0
   Malonyl-acyl-carrierprotein- + isobutyryl-ACP => CO2 + ACP + 4-methyl-3-oxo-pentanoyl-ACP  (cytosol)
   Genes: SPO_RS12660 and SPO_RS11515 and SPO_RS04625

38. 14-methyl-hexa-decanoyl-ACP:[acyl-carrier-protein] transferase (rxn05452_c0), EC 2.3.1.0
   CoA + 2 H+ + 14-methyl-hexa-decanoyl-ACP <=> fa12coa + ACP  (cytosol)
   Genes: SPO_RS11540

39. anteisoheptadecanoyl-1-acylglycerol-3-phosphate O-acyltransferase (rxn10215_c0), EC 2.3.1.51
   fa12coa + 1-anteisoheptadecanoyl-sn-glycerol 3-phosphate => CoA + H+ + 1,2-dianteisoheptadecanoyl-sn-glycerol 3-phosphate  (cytosol)
   Genes: SPO_RS10045 and SPO_RS12450

40. anteisoheptadecanoyl-phosphatidate cytidylyltransferase (rxn10221_c0), EC 2.7.7.41
   CTP + 1,2-dianteisoheptadecanoyl-sn-glycerol 3-phosphate <=> PPi + H+ + CDP-1,2-dianteisoheptadecanoylglycerol  (cytosol)
   Genes: SPO_RS08465

41. anteisoheptadecanoyl-CDPdiacylglycerol-serine O-phosphatidyltransferase (rxn10227_c0), EC 2.7.8.8
   L-Serine + CDP-1,2-dianteisoheptadecanoylglycerol => CMP + 2 H+ + Dianteisoheptadecanoylphosphatidylserine  (cytosol)
   Genes: SPO_RS21305

42. anteisoheptadecanoyl-phosphatidylserine decarboxylase (rxn10233_c0), EC 4.1.1.65
   2 H+ + Dianteisoheptadecanoylphosphatidylserine <=> CO2 + Dianteisoheptadecanoylphosphatidylethanolamine  (cytosol)
   Genes: SPO_RS21300

43. anteisoheptadecanoyl-CDPdiacylglycerol:sn-glycerol-3-phosphate 3-phosphatidyltransferase (rxn10260_c0), EC 2.7.8.5
   Glycerol-3-phosphate + CDP-1,2-dianteisoheptadecanoylglycerol <=> CMP + Dianteisoheptadecanoylphosphatidylglycerophosphate  (cytosol)
   Genes: SPO_RS18415

44. anteisoheptadecanoyl-Phosphatidylglycerophosphate phosphohydrolase (rxn10266_c0), EC 3.1.3.27
   H2O + Dianteisoheptadecanoylphosphatidylglycerophosphate => Phosphate + H+ + Dianteisoheptadecanoylphosphatidylglycerol  (cytosol)
   Genes: SPO_RS10605

45. anteisoheptadecanoyl-glycerol-3-phosphate O-acyltransferase (rxn10206_c0), EC 2.3.1.15
   Glycerol-3-phosphate + fa12coa => CoA + 1-anteisoheptadecanoyl-sn-glycerol 3-phosphate  (cytosol)
   Genes: SPO_RS12655 and SPO_RS01435

46. 12-methyl-tetra-decanoyl-ACP:[acyl-carrier-protein] transferase (rxn05451_c0), EC 2.3.1.0
   CoA + 2 H+ + 12-methyl-tetra-decanoyl-ACP <=> fa4coa + ACP  (cytosol)
   Genes: SPO_RS11540

47. anteisopentadecanoyl-glycerol-3-phosphate O-acyltransferase (rxn10209_c0), EC 2.3.1.15
   Glycerol-3-phosphate + fa4coa => CoA + 1-anteisopentadecanoyl-sn-glycerol 3-phosphate  (cytosol)
   Genes: SPO_RS12655 and SPO_RS01435

48. anteisopentadecanoyl-1-acylglycerol-3-phosphate O-acyltransferase (rxn10218_c0), EC 2.3.1.51
   fa4coa + 1-anteisopentadecanoyl-sn-glycerol 3-phosphate => CoA + H+ + 1,2-dianteisopentadecanoyl-sn-glycerol 3-phosphate  (cytosol)
   Genes: SPO_RS10045 and SPO_RS12450

49. anteisopentadecanoyl-phosphatidate cytidylyltransferase (rxn10224_c0), EC 2.7.7.41
   CTP + 1,2-dianteisopentadecanoyl-sn-glycerol 3-phosphate <=> PPi + H+ + CDP-1,2-dianteisopentadecanoylglycerol  (cytosol)
   Genes: SPO_RS08465

50. anteisopentadecanoyl-CDPdiacylglycerol-serine O-phosphatidyltransferase (rxn10230_c0), EC 2.7.8.8
   L-Serine + CDP-1,2-dianteisopentadecanoylglycerol => CMP + 2 H+ + Dianteisopentadecanoylphosphatidylserine  (cytosol)
   Genes: SPO_RS21305

51. anteisopentadecanoyl-phosphatidylserine decarboxylase (rxn10236_c0), EC 4.1.1.65
   2 H+ + Dianteisopentadecanoylphosphatidylserine <=> CO2 + Dianteisopentadecanoylphosphatidylethanolamine  (cytosol)
   Genes: SPO_RS21300

52. anteisopentadecanoyl-CDPdiacylglycerol:sn-glycerol-3-phosphate 3-phosphatidyltransferase (rxn10263_c0), EC 2.7.8.5
   Glycerol-3-phosphate + CDP-1,2-dianteisopentadecanoylglycerol <=> CMP + Dianteisopentadecanoylphosphatidylglycerophosphate  (cytosol)
   Genes: SPO_RS18415

53. anteisopentadecanoyl-Phosphatidylglycerophosphate phosphohydrolase (rxn10269_c0), EC 3.1.3.27
   H2O + Dianteisopentadecanoylphosphatidylglycerophosphate => Phosphate + H+ + Dianteisopentadecanoylphosphatidylglycerol  (cytosol)
   Genes: SPO_RS10605

54. 12-methyl-tridecanoyl-ACP:[acyl-carrier-protein] transferase (rxn05455_c0), EC 2.3.1.0
   CoA + 2 H+ + 12-methyl-tridecanoyl-ACP <=> fa1coa + ACP  (cytosol)
   Genes: SPO_RS11540

55. isotetradecanoyl-1-acylglycerol-3-phosphate O-acyltransferase (rxn10216_c0), EC 2.3.1.51
   fa1coa + 1-isotetradecanoyl-sn-glycerol 3-phosphate => CoA + H+ + 1,2-diisotetradecanoyl-sn-glycerol 3-phosphate  (cytosol)
   Genes: SPO_RS10045 and SPO_RS12450

56. isotetradecanoyl-phosphatidate cytidylyltransferase (rxn10222_c0), EC 2.7.7.41
   CTP + 1,2-diisotetradecanoyl-sn-glycerol 3-phosphate <=> PPi + H+ + CDP-1,2-diisotetradecanoylglycerol  (cytosol)
   Genes: SPO_RS08465

57. isotetradecanoyl-CDPdiacylglycerol-serine O-phosphatidyltransferase (rxn10228_c0), EC 2.7.8.8
   L-Serine + CDP-1,2-diisotetradecanoylglycerol => CMP + 2 H+ + Diisotetradecanoylphosphatidylserine  (cytosol)
   Genes: SPO_RS21305

58. isotetradecanoyl-phosphatidylserine decarboxylase (rxn10234_c0), EC 4.1.1.65
   2 H+ + Diisotetradecanoylphosphatidylserine <=> CO2 + Diisotetradecanoylphosphatidylethanolamine  (cytosol)
   Genes: SPO_RS21300

59. isotetradecanoyl-CDPdiacylglycerol:sn-glycerol-3-phosphate 3-phosphatidyltransferase (rxn10261_c0), EC 2.7.8.5
   Glycerol-3-phosphate + CDP-1,2-diisotetradecanoylglycerol <=> CMP + Diisotetradecanoylphosphatidylglycerophosphate  (cytosol)
   Genes: SPO_RS18415

60. isotetradecanoyl-Phosphatidylglycerophosphate phosphohydrolase (rxn10267_c0), EC 3.1.3.27
   H2O + Diisotetradecanoylphosphatidylglycerophosphate => Phosphate + H+ + Diisotetradecanoylphosphatidylglycerol  (cytosol)
   Genes: SPO_RS10605

61. isotetradecanoyl-glycerol-3-phosphate O-acyltransferase (rxn10207_c0), EC 2.3.1.15
   Glycerol-3-phosphate + fa1coa => CoA + 1-isotetradecanoyl-sn-glycerol 3-phosphate  (cytosol)
   Genes: SPO_RS12655 and SPO_RS01435

62. 15-methyl-hexa-decanoyl-ACP:[acyl-carrier-protein] transferase (rxn05454_c0), EC 2.3.1.0
   CoA + 2 H+ + 15-methyl-hexa-decanoyl-ACP <=> fa11coa + ACP  (cytosol)
   Genes: SPO_RS11540

63. isoheptadecanoyl-glycerol-3-phosphate O-acyltransferase (rxn10205_c0), EC 2.3.1.15
   Glycerol-3-phosphate + fa11coa => CoA + 1-isoheptadecanoyl-sn-glycerol 3-phosphate  (cytosol)
   Genes: SPO_RS12655 and SPO_RS01435

64. isoheptadecanoyl-1-acylglycerol-3-phosphate O-acyltransferase (rxn10214_c0), EC 2.3.1.51
   fa11coa + 1-isoheptadecanoyl-sn-glycerol 3-phosphate => CoA + H+ + 1,2-diisoheptadecanoyl-sn-glycerol 3-phosphate  (cytosol)
   Genes: SPO_RS10045 and SPO_RS12450

65. isoheptadecanoyl-phosphatidate cytidylyltransferase (rxn10220_c0), EC 2.7.7.41
   CTP + 1,2-diisoheptadecanoyl-sn-glycerol 3-phosphate <=> PPi + H+ + CDP-1,2-diisoheptadecanoylglycerol  (cytosol)
   Genes: SPO_RS08465

66. isoheptadecanoyl-CDPdiacylglycerol-serine O-phosphatidyltransferase (rxn10226_c0), EC 2.7.8.8
   L-Serine + CDP-1,2-diisoheptadecanoylglycerol => CMP + 2 H+ + Diisoheptadecanoylphosphatidylserine  (cytosol)
   Genes: SPO_RS21305

67. isoheptadecanoyl-phosphatidylserine decarboxylase (rxn10232_c0), EC 4.1.1.65
   2 H+ + Diisoheptadecanoylphosphatidylserine <=> CO2 + Diisoheptadecanoylphosphatidylethanolamine  (cytosol)
   Genes: SPO_RS21300

68. isoheptadecanoyl-CDPdiacylglycerol:sn-glycerol-3-phosphate 3-phosphatidyltransferase (rxn10259_c0), EC 2.7.8.5
   Glycerol-3-phosphate + CDP-1,2-diisoheptadecanoylglycerol <=> CMP + Diisoheptadecanoylphosphatidylglycerophosphate  (cytosol)
   Genes: SPO_RS18415

69. isoheptadecanoyl-Phosphatidylglycerophosphate phosphohydrolase (rxn10265_c0), EC 3.1.3.27
   H2O + Diisoheptadecanoylphosphatidylglycerophosphate => Phosphate + H+ + Diisoheptadecanoylphosphatidylglycerol  (cytosol)
   Genes: SPO_RS10605

70. 3-methylbutanoyl-CoA:[acyl-carrier-protein] transferase (rxn05383_c0), EC 2.3.1.0
   Isovaleryl-CoA + ACP <=> CoA + H+ + isovaleryl-ACP  (cytosol)
   Genes: SPO_RS11540

71. 3-methylbutanoyl-ACP:malonyl-[acyl-carrier-protein] C-acyltransferase (decarboxylating) (rxn05384_c0), EC 2.3.1.0
   Malonyl-acyl-carrierprotein- + isovaleryl-ACP => CO2 + ACP + 5-methyl-3-oxo-hexanoyl-ACP  (cytosol)
   Genes: SPO_RS12660 and SPO_RS11515 and SPO_RS04625

72. 5-methyl-3-oxo-hexanoyl-ACP:NADP+ oxidoreductase (rxn05385_c0), EC 1.1.1.0
   NADPH + H+ + 5-methyl-3-oxo-hexanoyl-ACP <=> NADP + 5-methyl-3-hydroxy-hexanoyl-ACP  (cytosol)
   Genes: SPO_RS20465 and SPO_RS11535 and SPO_RS18290 and SPO_RS07365

73. 5-methyl-3-hydroxy-hexanoyl-ACP hydro-lyase (rxn05386_c0), EC 4.2.1.0
   5-methyl-3-hydroxy-hexanoyl-ACP => H2O + 5-methyl-trans-hex-2-enoyl-ACP  (cytosol)

74. 5-methyl-trans-hex-2-enoyl-ACP:NAD+ oxidoreductase (A-specific) (rxn05439_c0), EC 1.3.1.0
   NADH + H+ + 5-methyl-trans-hex-2-enoyl-ACP => NAD + 5-methyl-hexanoyl-ACP  (cytosol)
   Genes: SPO_RS10860 and SPO_RS22050 and SPO_RS00565

75. 5-methyl-hexanoyl-ACP:malonyl-[acyl-carrier-protein] C-acyltransferase (decarboxylating) (rxn05388_c0), EC 2.3.1.0
   Malonyl-acyl-carrierprotein- + 5-methyl-hexanoyl-ACP => CO2 + ACP + 7-methyl-3-oxo-octanoyl-ACP  (cytosol)
   Genes: SPO_RS12660 and SPO_RS11515 and SPO_RS04625

76. 7-methyl-3-oxo-octanoyl-ACP:NADP+ oxidoreductase (rxn05389_c0), EC 1.1.1.0
   NADPH + H+ + 7-methyl-3-oxo-octanoyl-ACP <=> NADP + 7-methyl-3-hydroxy-octanoyl-ACP  (cytosol)
   Genes: SPO_RS20465 and SPO_RS11535 and SPO_RS07365 and SPO_RS18290

77. 7-methyl-3-hydroxy-octanoyl-ACP hydro-lyase (rxn05390_c0), EC 4.2.1.0
   7-methyl-3-hydroxy-octanoyl-ACP => H2O + 7-methyl-trans-oct-2-enoyl-ACP  (cytosol)

78. 7-methyl-trans-oct-2-enoyl-ACP:NAD+ oxidoreductase (A-specific) (rxn05440_c0), EC 1.3.1.0
   NADH + H+ + 7-methyl-trans-oct-2-enoyl-ACP => NAD + 7-methyl-octanoyl-ACP  (cytosol)
   Genes: SPO_RS10860 and SPO_RS22050 and SPO_RS00565

79. 7-methyl-octanoyl-ACP:malonyl-[acyl-carrier-protein] C-acyltransferase (decarboxylating) (rxn05392_c0), EC 2.3.1.0
   Malonyl-acyl-carrierprotein- + 7-methyl-octanoyl-ACP => CO2 + ACP + 9-methyl-3-oxo-decanoyl-ACP  (cytosol)
   Genes: SPO_RS12660 and SPO_RS11515 and SPO_RS04625

80. 9-methyl-3-oxo-decanoyl-ACP:NADP+ oxidoreductase (rxn05393_c0), EC 1.1.1.0
   NADPH + H+ + 9-methyl-3-oxo-decanoyl-ACP <=> NADP + 9-methyl-3-hydroxy-decanoyl-ACP  (cytosol)
   Genes: SPO_RS20465 and SPO_RS11535 and SPO_RS07365 and SPO_RS18290

81. 9-methyl-3-hydroxy-decanoyl-ACP hydro-lyase (rxn05394_c0), EC 4.2.1.0
   9-methyl-3-hydroxy-decanoyl-ACP => H2O + 9-methyl-trans-dec-2-enoyl-ACP  (cytosol)

82. 9-methyl-trans-dec-2-enoyl-ACP:NAD+ oxidoreductase (A-specific) (rxn05441_c0), EC 1.3.1.0
   NADH + H+ + 9-methyl-trans-dec-2-enoyl-ACP => NAD + 9-methyl-decanoyl-ACP  (cytosol)
   Genes: SPO_RS10860 and SPO_RS22050 and SPO_RS00565

83. 9-methyl-decanoyl-ACP:malonyl-[acyl-carrier-protein] C-acyltransferase (decarboxylating) (rxn05396_c0), EC 2.3.1.0
   Malonyl-acyl-carrierprotein- + 9-methyl-decanoyl-ACP => CO2 + ACP + 11-methyl-3-oxo-dodecanoyl-ACP  (cytosol)
   Genes: SPO_RS12660 and SPO_RS11515 and SPO_RS04625

84. 11-methyl-3-oxo-dodecanoyl-ACP:NADP+ oxidoreductase (rxn05397_c0), EC 1.1.1.0
   NADPH + H+ + 11-methyl-3-oxo-dodecanoyl-ACP <=> NADP + 11-methyl-3-hydroxy-dodecanoyl-ACP  (cytosol)
   Genes: SPO_RS20465 and SPO_RS11535 and SPO_RS07365 and SPO_RS18290

85. 11-methyl-3-hydroxy-dodecanoyl-ACP hydro-lyase (rxn05398_c0), EC 4.2.1.0
   11-methyl-3-hydroxy-dodecanoyl-ACP => H2O + 11-methyl-trans-dodec-2-enoyl-ACP  (cytosol)

86. 11-methyl-trans-dodec-2-enoyl-ACP:NAD+ oxidoreductase (A-specific) (rxn05442_c0), EC 1.3.1.0
   NADH + H+ + 11-methyl-trans-dodec-2-enoyl-ACP => NAD + 11-methyl-dodecanoyl-ACP  (cytosol)
   Genes: SPO_RS10860 and SPO_RS22050 and SPO_RS00565

87. 11-methyl-dodecanoyl-ACP:malonyl-[acyl-carrier-protein] C-acyltransferase (decarboxylating) (rxn05400_c0), EC 2.3.1.0
   Malonyl-acyl-carrierprotein- + 11-methyl-dodecanoyl-ACP => CO2 + ACP + 13-methyl-3-oxo-tetra-decanoyl-ACP  (cytosol)
   Genes: SPO_RS12660 and SPO_RS11515 and SPO_RS04625

88. 13-methyl-3-oxo-tetra-decanoyl-ACP:NADP+ oxidoreductase (rxn05401_c0), EC 1.1.1.0
   NADPH + H+ + 13-methyl-3-oxo-tetra-decanoyl-ACP <=> NADP + 13-methyl-3-hydroxy-tetra-decanoyl-ACP  (cytosol)
   Genes: SPO_RS20465 and SPO_RS11535 and SPO_RS18290 and SPO_RS07365

89. 13-methyl-3-hydroxy-tetra-decanoyl-ACP hydro-lyase (rxn05402_c0), EC 4.2.1.0
   13-methyl-3-hydroxy-tetra-decanoyl-ACP => H2O + 13-methyl-trans-tetra-dec-2-enoyl-ACP  (cytosol)

90. 13-methyl-trans-tetra-dec-2-enoyl-ACP:NAD+ oxidoreductase (A-specific) (rxn05443_c0), EC 1.3.1.0
   NADH + H+ + 13-methyl-trans-tetra-dec-2-enoyl-ACP => NAD + 13-methyl-tetra-decanoyl-ACP  (cytosol)
   Genes: SPO_RS10860 and SPO_RS22050 and SPO_RS00565

91. 13-methyl-tetra-decanoyl-ACP:malonyl-[acyl-carrier-protein] C-acyltransferase (decarboxylating) (rxn05404_c0), EC 2.3.1.0
   Malonyl-acyl-carrierprotein- + 13-methyl-tetra-decanoyl-ACP => CO2 + ACP + 15-methyl-3-oxo-hexa-decanoyl-ACP  (cytosol)
   Genes: SPO_RS12660 and SPO_RS11515 and SPO_RS04625

92. 15-methyl-3-oxo-hexa-decanoyl-ACP:NADP+ oxidoreductase (rxn05405_c0), EC 1.1.1.0
   NADPH + H+ + 15-methyl-3-oxo-hexa-decanoyl-ACP <=> NADP + 15-methyl-3-hydroxy-hexa-decanoyl-ACP  (cytosol)
   Genes: SPO_RS20465 and SPO_RS11535 and SPO_RS18290 and SPO_RS07365

93. 15-methyl-3-hydroxy-hexa-decanoyl-ACP hydro-lyase (rxn05406_c0), EC 4.2.1.0
   15-methyl-3-hydroxy-hexa-decanoyl-ACP => H2O + 15-methyl-trans-hexa-dec-2-enoyl-ACP  (cytosol)

94. 15-methyl-trans-hexa-dec-2-enoyl-ACP:NAD+ oxidoreductase (A-specific) (rxn05444_c0), EC 1.3.1.0
   NADH + H+ + 15-methyl-trans-hexa-dec-2-enoyl-ACP => NAD + 15-methyl-hexa-decanoyl-ACP  (cytosol)
   Genes: SPO_RS00565 and SPO_RS22050 and SPO_RS10860

95. 4-methyl-3-oxo-pentanoyl-ACP:NADP+ oxidoreductase (rxn05410_c0), EC 1.1.1.0
   NADPH + H+ + 4-methyl-3-oxo-pentanoyl-ACP <=> NADP + 4-methyl-3-hydroxy-pentanoyl-ACP  (cytosol)
   Genes: SPO_RS20465 and SPO_RS11535 and SPO_RS18290 and SPO_RS07365